One subsystem of blankName (saracardoso/Metabolic_Models), a genome-scale metabolic model of Homo sapiens: 4034 reactions and 586 genes (part 12 of 21).

1997. MAR07834
   ADP [mitochondria] + dTTP [cytosol] => ADP [cytosol] + dTTP [mitochondria]
   Genes: SLC25A19

1998. MAR07845
   ADP [mitochondria] + dCTP [cytosol] => ADP [cytosol] + dCTP [mitochondria]
   Genes: SLC25A19

1999. MAR07846
   ATP [mitochondria] + dCTP [cytosol] => ATP [cytosol] + dCTP [mitochondria]
   Genes: SLC25A19

2000. MAR07914
   10-formyl-THF-glu(5) [mitochondria] => 10-formyl-THF-glu(5) [cytosol] Closed in the default model.

2001. MAR07915
   10-formyl-THF-glu(5) [cytosol] => 10-formyl-THF-glu(5) [lysosome] Closed in the default model.

2002. MAR07917
   10-formyl-THF-glu(6) [mitochondria] => 10-formyl-THF-glu(6) [cytosol] Closed in the default model.

2003. MAR07918
   10-formyl-THF-glu(6) [cytosol] => 10-formyl-THF-glu(6) [lysosome] Closed in the default model.

2004. MAR07923
   10-formyl-THF-glu(7) [mitochondria] => 10-formyl-THF-glu(7) [cytosol]

2005. MAR07924
   10-formyl-THF-glu(7) [cytosol] => 10-formyl-THF-glu(7) [lysosome]

2006. MAR07995
   vitamin D2 [cytosol] <=> vitamin D2 [mitochondria]

2007. MAR07998
   25-hydroxyvitamin D2 [cytosol] <=> 25-hydroxyvitamin D2 [mitochondria]

2008. MAR08000
   (24R)-24,25-dihydroxycalciol [mitochondria] => (24R)-24,25-dihydroxycalciol [cytosol] Closed in the default model.

2009. MAR08007
   (24R)-24,25-dihydroxycalciol [cytosol] => (24R)-24,25-dihydroxycalciol [extracellular] Closed in the default model.

2010. MAR08001
   24R,25-dihyoxyvitamin D2 [mitochondria] => 24R,25-dihyoxyvitamin D2 [cytosol]

2011. MAR08002
   24R,25-dihyoxyvitamin D2 [cytosol] => 24R,25-dihyoxyvitamin D2 [extracellular]

2012. MAR08009
   calcidiol [cytosol] <=> calcidiol [mitochondria]

2013. MAR08089
   L-3-amino-isobutanoate [mitochondria] => L-3-amino-isobutanoate [cytosol]
   Genes: ABAT

2014. MAR08090
   L-3-amino-isobutanoate [cytosol] => L-3-amino-isobutanoate [extracellular] Closed in the default model.

2015. 3-Amino-Isobutyrate Transport, Sodium Symport
   L-3-amino-isobutanoate [extracellular] + 2 Na+ [extracellular] => L-3-amino-isobutanoate [cytosol] + 2 Na+ [cytosol]
   Evidence: PMID 21501141, 15058382, 18195088 Closed in the default model.

2016. 3-Amino-Isobutyrate Transport, Proton Symport
   H+ [extracellular] + L-3-amino-isobutanoate [extracellular] <=> H+ [cytosol] + L-3-amino-isobutanoate [cytosol]
   Evidence: PMID 21501141, 15058382, 18195088

2017. MAR08120
   pentaglutamyl-folate(THF) [mitochondria] => pentaglutamyl-folate(THF) [cytosol] Closed in the default model.

2018. MAR08119
   pentaglutamyl-folate(THF) [cytosol] => pentaglutamyl-folate(THF) [lysosome] Closed in the default model.

2019. MAR08122
   hexaglutamyl-folate(DHF) [mitochondria] => hexaglutamyl-folate(DHF) [cytosol] Closed in the default model.

2020. MAR08121
   hexaglutamyl-folate(DHF) [cytosol] => hexaglutamyl-folate(DHF) [lysosome] Closed in the default model.

2021. MAR08124
   hexaglutamyl-folate(THF) [mitochondria] => hexaglutamyl-folate(THF) [cytosol] Closed in the default model.

2022. MAR08123
   hexaglutamyl-folate(THF) [cytosol] => hexaglutamyl-folate(THF) [lysosome] Closed in the default model.

2023. MAR08126
   heptaglutamyl-folate(DHF) [mitochondria] => heptaglutamyl-folate(DHF) [cytosol]

2024. MAR08125
   heptaglutamyl-folate(DHF) [cytosol] => heptaglutamyl-folate(DHF) [lysosome]

2025. MAR08128
   heptaglutamyl-folate(THF) [mitochondria] => heptaglutamyl-folate(THF) [cytosol]

2026. MAR08127
   heptaglutamyl-folate(THF) [cytosol] => heptaglutamyl-folate(THF) [lysosome]

2027. MAR08356
   acetaldehyde [cytosol] => acetaldehyde [mitochondria] Closed in the default model.

2028. MAR08411
   O2- [cytosol] => O2- [mitochondria] Closed in the default model.

2029. MAR08505
   lactaldehyde [cytosol] => lactaldehyde [mitochondria] Closed in the default model.

2030. MAR08510
   (R)-S-lactoylglutathione [cytosol] <=> (R)-S-lactoylglutathione [mitochondria]

2031. MAR08562
   indole-3-acetaldehyde [cytosol] => indole-3-acetaldehyde [mitochondria] Closed in the default model.

2032. MAR08614
   cob(II)alamin [cytosol] => cob(II)alamin [mitochondria]
   Genes: MMAA

2033. MAR08627
   N-acetyl-L-aspartate [mitochondria] => N-acetyl-L-aspartate [cytosol] Closed in the default model.

2034. Transport of N-Acetyl-L-Aspartate
   3 Na+ [cytosol] + N-acetyl-L-aspartate [cytosol] => 3 Na+ [extracellular] + N-acetyl-L-aspartate [extracellular]
   Evidence: PMID 15836629 Closed in the default model.

2035. MAR08680
   corticosterone [cytosol] => corticosterone [mitochondria] Closed in the default model.

2036. MAR08776
   hydroxypyruvate [cytosol] => hydroxypyruvate [mitochondria] Closed in the default model.

2037. MAR08848
   thiocyanate [mitochondria] => thiocyanate [cytosol]

2038. MAR06514
   thiocyanate [cytosol] <=> thiocyanate [extracellular]

2039. MAR09174
   itaconate [cytosol] => itaconate [mitochondria] Closed in the default model.

2040. MAR09194
   agmatine [cytosol] => agmatine [mitochondria] Closed in the default model.

2041. MAR09675
   glycolate [mitochondria] => glycolate [cytosol] Closed in the default model.

2042. MAR07705
   glycolate [cytosol] => glycolate [peroxisome] Closed in the default model.

2043. Diffusion of Glycolate
   glycolate [cytosol] <=> glycolate [extracellular]

2044. MAR09676
   indoleacetate [mitochondria] => indoleacetate [cytosol] Closed in the default model.

2045. Transport of Indole-3-Acetate
   indoleacetate [cytosol] <=> indoleacetate [extracellular]

2046. MAR09677
   L-1-pyrroline-3-hydroxy-5-carboxylate [mitochondria] => L-1-pyrroline-3-hydroxy-5-carboxylate [cytosol] Closed in the default model.

2047. MAR01135
   20-COOH-LTB4 [cytosol] => 20-COOH-LTB4 [peroxisome] Closed in the default model.

2048. MAR01144
   5-oxo-6-trans-LTB4 [cytosol] <=> 5-oxo-6-trans-LTB4 [peroxisome]

2049. MAR01172
   3-oxo-10(R)-hydroxy-octadeca-(6E,8E,12Z)-trienoate [cytosol] <=> 3-oxo-10(R)-hydroxy-octadeca-(6E,8E,12Z)-trienoate [peroxisome]

2050. MAR01188
   5-oxo-(6E)-12-epi-LTB4 [cytosol] <=> 5-oxo-(6E)-12-epi-LTB4 [peroxisome]

2051. MAR01214
   3-oxo-10(S)-hydroxy-octadeca-(6E,8E,12Z)-trienoate [cytosol] <=> 3-oxo-10(S)-hydroxy-octadeca-(6E,8E,12Z)-trienoate [peroxisome]

2052. MAR01242
   20-COOH-10,11-dihydro-LTB4 [cytosol] <=> 20-COOH-10,11-dihydro-LTB4 [peroxisome]

2053. MAR01268
   10,11-dihydro-LTB4-CoA [cytosol] => 10,11-dihydro-LTB4-CoA [peroxisome] Closed in the default model.

2054. MAR01283
   10,11-dihydro-12-epi-LTB4 [cytosol] <=> 10,11-dihydro-12-epi-LTB4 [peroxisome]

2055. MAR01443
   (R)-mevalonate [cytosol] <=> (R)-mevalonate [peroxisome]
   Genes: SLC16A1
   Evidence: PMID 17180682

2056. MAR02067
   estrone-2,3-quinone [cytosol] <=> estrone-2,3-quinone [peroxisome]

2057. MAR02082
   estrone-3,4-quinone [cytosol] <=> estrone-3,4-quinone [peroxisome]

2058. MAR02093
   17beta-estradiol-3,4-quinone [cytosol] <=> 17beta-estradiol-3,4-quinone [peroxisome]

2059. MAR02104
   17beta-estradiol-2,3-quinone [cytosol] <=> 17beta-estradiol-2,3-quinone [peroxisome]

2060. MAR02407
   (6Z,9Z,12Z,15Z,18Z)-tetracosapentaenoyl-CoA [cytosol] <=> (6Z,9Z,12Z,15Z,18Z)-tetracosapentaenoyl-CoA [peroxisome]
   Genes: ABCD1

2061. MAR02509
   (6Z,9Z,12Z,15Z,18Z,21Z)-tetracosahexaenoyl-CoA [cytosol] <=> (6Z,9Z,12Z,15Z,18Z,21Z)-tetracosahexaenoyl-CoA [peroxisome]
   Genes: ABCD1

2062. MAR02547
   5-oxo-EPE [cytosol] <=> 5-oxo-EPE [peroxisome]

2063. MAR03008
   ATP [cytosol] + H2O [cytosol] + propanoyl-CoA [cytosol] => ADP [cytosol] + H+ [cytosol] + Pi [cytosol] + propanoyl-CoA [peroxisome]
   Genes: IDH3G or PDZD4 or ABCD1 or SLC6A8 or PNCK or DUSP9 or SSR4 or SRPK3 or BCAP31 or PLXNB3 or L1CAM
   Evidence: PMID 18619829 Closed in the default model.

2064. MAR05362
   propanoyl-CoA [cytosol] <=> propanoyl-CoA [peroxisome]

2065. MAR03017
   (13Z)-eicosenoyl-CoA [cytosol] + ATP [cytosol] + H2O [cytosol] => (13Z)-eicosenoyl-CoA [peroxisome] + ADP [cytosol] + H+ [cytosol] + Pi [cytosol]
   Genes: IDH3G or PDZD4 or ABCD1 or SLC6A8 or PNCK or DUSP9 or SSR4 or SRPK3 or BCAP31 or PLXNB3 or L1CAM
   Evidence: PMID 18619829

2066. MAR03018
   tricosanoyl-CoA [cytosol] => tricosanoyl-CoA [peroxisome]
   Genes: ABCD1 Closed in the default model.

2067. MAR03020
   (15Z)-tetracosenoyl-CoA [cytosol] => (15Z)-tetracosenoyl-CoA [peroxisome]
   Genes: ABCD1

2068. MAR03021
   12,15,18,21-tetracosatetraenoyl-CoA [cytosol] => 12,15,18,21-tetracosatetraenoyl-CoA [peroxisome]
   Genes: ABCD1 Closed in the default model.

2069. MAR03022
   hexacosanoyl-CoA [cytosol] <=> hexacosanoyl-CoA [peroxisome]
   Genes: ABCD1
   Evidence: PMID 18757502

2070. MAR03023
   hexacosenoyl-CoA [cytosol] => hexacosenoyl-CoA [peroxisome]
   Genes: ABCD1

2071. MAR03024
   (9Z,12Z,15Z,18Z,21Z)-tetracosapentaenoyl-CoA [cytosol] <=> (9Z,12Z,15Z,18Z,21Z)-tetracosapentaenoyl-CoA [peroxisome]
   Genes: ABCD1

2072. MAR03025
   (9Z,12Z,15Z,18Z)-tetracosatetraenoyl-CoA [cytosol] <=> (9Z,12Z,15Z,18Z)-tetracosatetraenoyl-CoA [peroxisome]
   Genes: ABCD1

2073. MAR03473
   AMP [peroxisome] + ATP [cytosol] => AMP [cytosol] + ATP [peroxisome]
   Genes: SLC25A17
   Evidence: PMID 16756494, 9874197, 12445829, 14598172, 18406340, 9759482

2074. MAR03947
   H2O2 [cytosol] <=> H2O2 [peroxisome]

2075. MAR03948
   isopentenyl-pPP [cytosol] <=> isopentenyl-pPP [peroxisome]

2076. MAR04469
   hydroxypyruvate [cytosol] => hydroxypyruvate [peroxisome] Closed in the default model.

2077. MAR04890
   H2O [cytosol] => H2O [peroxisome]
   Evidence: PMID 3888072, 4684694 Closed in the default model.

2078. MAR04900
   O2 [cytosol] <=> O2 [peroxisome]

2079. MAR04908
   ADP [cytosol] + ATP [peroxisome] <=> ADP [peroxisome] + ATP [cytosol]
   Genes: NME1-NME2 or NME3 or NME4 or NME5 or NME7 or AK9 or NME6 or NME1 or NME2
   Evidence: PMID 1459, 18406340, 8132483, 14598172

2080. MAR04915
   CoA [cytosol] => CoA [peroxisome]
   Evidence: PMID 14598172 Closed in the default model.

2081. MAR04924
   CO2 [cytosol] <=> CO2 [peroxisome]
   Evidence: PMID 3888072, 911815

2082. MAR04945
   formyl-CoA [cytosol] <=> formyl-CoA [peroxisome]
   Evidence: PMID 11300510, 16171773, 18288723, 3768436, 911815

2083. MAR05344
   H+ [cytosol] + Pi [cytosol] => H+ [peroxisome] + Pi [peroxisome]
   Evidence: PMID 8691743 Closed in the default model.

2084. MAR05346
   PPi [cytosol] <=> PPi [peroxisome]
   Evidence: PMID 3031070, 6253473

2085. MAR05453
   Na+ [cytosol] => Na+ [peroxisome] Closed in the default model.

2086. MAR07590
   acylglycerone-phosphate [cytosol] <=> acylglycerone-phosphate [peroxisome]

2087. MAR07596
   alkyl-glycerone-3-phosphate [cytosol] <=> alkyl-glycerone-3-phosphate [peroxisome]

2088. MAR07707
   glyoxalate [cytosol] => glyoxalate [peroxisome] Closed in the default model.

2089. MAR07771
   NAD+ [peroxisome] => NAD+ [cytosol] Closed in the default model.

2090. MAR07775
   NADH [cytosol] => NADH [peroxisome] Closed in the default model.

2091. MAR07777
   NADP+ [peroxisome] => NADP+ [cytosol]

2092. MAR07779
   NADPH [cytosol] => NADPH [peroxisome]

2093. MAR07782
   ADP [cytosol] => ADP [peroxisome] Closed in the default model.

2094. MAR07783
   AMP [cytosol] => AMP [peroxisome] Closed in the default model.

2095. MAR07785
   ATP [cytosol] => ATP [peroxisome] Closed in the default model.

2096. MAR07788
   FADH2 [cytosol] => FADH2 [peroxisome] Closed in the default model.

2097. MAR07790
   FAD [cytosol] => FAD [peroxisome] Closed in the default model.

2098. MAR08020
   1-piperideine-6-carboxylate [cytosol] => 1-piperideine-6-carboxylate [peroxisome] Closed in the default model.

2099. MAR08359
   acetaldehyde [cytosol] <=> acetaldehyde [peroxisome]

2100. MAR08414
   O2- [cytosol] <=> O2- [peroxisome]

2101. MAR08754
   hypoxanthine [cytosol] => hypoxanthine [peroxisome] Closed in the default model.

2102. MAR08756
   ethanol [cytosol] <=> ethanol [peroxisome]

2103. MAR08860
   urate [peroxisome] => urate [cytosol] Closed in the default model.

2104. MAR08926
   NH3 [cytosol] <=> NH3 [peroxisome]

2105. MAR09181
   D-arginine [cytosol] <=> D-arginine [peroxisome]

2106. MAR09680
   OAA [peroxisome] <=> OAA [cytosol]

2107. Transport of Oxaloacetate, Proton Symport
   H+ [cytosol] + OAA [cytosol] => H+ [extracellular] + OAA [extracellular]
   Evidence: PMID 10722937 Closed in the default model.

2108. MAR01090
   acetyl-CoA [cytosol] <=> acetyl-CoA [nucleus]

2109. MAR01095
   H+ [cytosol] <=> H+ [nucleus]

2110. MAR04274
   deamido-NAD [cytosol] <=> deamido-NAD [nucleus]

2111. MAR04277
   NH3 [cytosol] <=> NH3 [nucleus]

2112. MAR04535
   CMP-N-acetylneuraminate [cytosol] <=> CMP-N-acetylneuraminate [nucleus]
   Genes: SLC35A1

2113. MAR04893
   H2O [cytosol] <=> H2O [nucleus]

2114. MAR04904
   O2 [cytosol] <=> O2 [nucleus]

2115. MAR04916
   CoA [cytosol] <=> CoA [nucleus]
   Evidence: PMID 14598172

2116. MAR05422
   PPi [cytosol] <=> PPi [nucleus]

2117. MAR05423
   CTP [cytosol] <=> CTP [nucleus]

2118. MAR06617
   thioredoxin [cytosol] <=> thioredoxin [nucleus]

2119. MAR06619
   oxidized thioredoxin [cytosol] <=> oxidized thioredoxin [nucleus]

2120. MAR07653
   5-pp-inspP5 [cytosol] <=> 5-pp-inspP5 [nucleus]

2121. MAR07664
   biocytin [cytosol] => biocytin [nucleus] Closed in the default model.

2122. MAR07712
   AMP [cytosol] <=> AMP [nucleus]

2123. MAR07763
   H2O2 [cytosol] <=> H2O2 [nucleus]

2124. MAR07764
   Pi [cytosol] <=> Pi [nucleus]

2125. MAR07765
   SAM [cytosol] <=> SAM [nucleus]

2126. MAR07767
   SAH [cytosol] <=> SAH [nucleus]

2127. MAR07773
   NAD+ [cytosol] <=> NAD+ [nucleus]

2128. MAR07786
   ATP [cytosol] <=> ATP [nucleus]

2129. MAR07792
   GTP [cytosol] <=> GTP [nucleus]

2130. MAR07795
   ITP [cytosol] <=> ITP [nucleus]

2131. MAR07796
   UTP [cytosol] <=> UTP [nucleus]
   Genes: (NUP160 and NUP133 and NUP37 and NUP98 and NUP107 and NUP43 and NUP85) or NUP50 or NUP188 or NUP93 or NUP88 or NUP155 or NUP153 or NUP214 or NUP210 or NUP42 or NUP54 or NUP58 or NUP210L or RANBP2 or NUP205 or NUP35 or NUP62CL or NUP62 or LENG9

2132. MAR07855
   dITP [cytosol] <=> dITP [nucleus]

2133. MAR07857
   dTTP [cytosol] => dTTP [nucleus] Closed in the default model.

2134. MAR07860
   dCTP [cytosol] <=> dCTP [nucleus]

2135. MAR07877
   dIDP [cytosol] <=> dIDP [nucleus]

2136. MAR08028
   [protein]-N6,N6,N6-trimethyl-L-lysine [nucleus] => [protein]-N6,N6,N6-trimethyl-L-lysine [endoplasmic reticulum]

2137. MAR08082
   cGMP [cytosol] => cGMP [nucleus] Closed in the default model.

2138. MAR08412
   O2- [cytosol] <=> O2- [nucleus]

2139. MAR08639
   DNA [cytosol] <=> DNA [nucleus]
   Genes: NUP160 and TPR and NDC1 and NUP133 and NUP37 and SEH1L and NUP50 and AAAS and NUP188 and RAE1 and NUP93 and NUP88 and NUP98 and NUP107 and NUP155 and GLE1 and NUP43 and NUP153 and NUP85 and NUP214 and NUP210 and NUP42 and NUP54 and NUP58 and RANBP2 and AHCTF1 and NUP205 and SEC13 and DDX19B and NUP35 and POM121 and NUP62

2140. MAR08789
   nicotinamide D-ribonucleotide [cytosol] => nicotinamide D-ribonucleotide [nucleus] Closed in the default model.

2141. MAR08837
   phosphatidylinositol-4,5-bisphosphate [cytosol] <=> phosphatidylinositol-4,5-bisphosphate [nucleus]

2142. MAR08838
   1-phosphatidyl-1D-myo-inositol-4-phosphate [cytosol] <=> 1-phosphatidyl-1D-myo-inositol-4-phosphate [nucleus]

2143. MAR08839
   1D-myo-inositol-1,3,4,5,6-pentakisphosphate [cytosol] <=> 1D-myo-inositol-1,3,4,5,6-pentakisphosphate [nucleus]

2144. MAR08840
   1D-myo-inositol-1,3,4,6-tetrakisphosphate [cytosol] <=> 1D-myo-inositol-1,3,4,6-tetrakisphosphate [nucleus]

2145. MAR08841
   1D-myo-inositol-1,4-bisphosphate [cytosol] <=> 1D-myo-inositol-1,4-bisphosphate [nucleus]

2146. MAR08842
   inositol-1-phosphate [cytosol] <=> inositol-1-phosphate [nucleus]

2147. MAR08843
   myo-inositol-hexakisphosphate [cytosol] <=> myo-inositol-hexakisphosphate [nucleus]

2148. MAR08844
   1D-myo-inositol-bisdiphosphate-tetrakisphosphate [cytosol] <=> 1D-myo-inositol-bisdiphosphate-tetrakisphosphate [nucleus]

2149. MAR08845
   triphosphate [cytosol] <=> triphosphate [nucleus]

2150. MAR08909
   IDP [cytosol] <=> IDP [nucleus]

2151. MAR09673
   tetrahydrobiopterin [nucleus] <=> tetrahydrobiopterin [cytosol]

2152. Transport of 5,6,7,8-Tetrahydrobiopterin
   tetrahydrobiopterin [cytosol] <=> tetrahydrobiopterin [extracellular]
   Evidence: PMID 24870542

2153. MAR09674
   1,2-diacylglycerol-LD-TAG pool [nucleus] => 1,2-diacylglycerol-LD-TAG pool [cytosol] Closed in the default model.

2154. Diacylglycerol Transport, EC 2.7.1.107
   1,2-diacylglycerol-LD-TAG pool [extracellular] <=> 1,2-diacylglycerol-LD-TAG pool [cytosol]

2155. MAR00791
   D-galactosyl-N-acylsphingosine [cytosol] => D-galactosyl-N-acylsphingosine [lysosome] Closed in the default model.

2156. MAR00796
   SM pool [cytosol] <=> SM pool [lysosome]

2157. MAR05249
   SM pool [lysosome] => SM pool [endoplasmic reticulum] Closed in the default model.

2158. MAR00798
   sphingosine [cytosol] <=> sphingosine [lysosome]

2159. MAR00802
   globotriaosylceramide [cytosol] <=> globotriaosylceramide [lysosome]

2160. MAR00831
   GM1 [cytosol] <=> GM1 [lysosome]

2161. MAR00913
   psychosine [cytosol] <=> psychosine [lysosome]

2162. MAR00929
   PAPS [cytosol] => PAPS [lysosome] Closed in the default model.

2163. MAR02087
   4-hydroxy-17beta-estradiol [cytosol] <=> 4-hydroxy-17beta-estradiol [lysosome]

2164. MAR02090
   17beta-estradiol-3,4-semiquinone [cytosol] <=> 17beta-estradiol-3,4-semiquinone [lysosome]

2165. MAR02101
   17beta-estradiol-2,3-semiquinone [cytosol] <=> 17beta-estradiol-2,3-semiquinone [lysosome]

2166. MAR03987
   chitobiose [extracellular] => chitobiose [lysosome]
   Evidence: PMID 17267599

2167. MAR04887
   H2O [cytosol] => H2O [lysosome]
   Evidence: PMID 3888072, 4684694

2168. MAR04907
   ADP [lysosome] + ATP [cytosol] => ADP [cytosol] + ATP [lysosome]
   Genes: NME1-NME2 or NME3 or NME4 or NME5 or NME7 or AK9 or NME6 or NME1 or NME2
   Evidence: PMID 1459, 18406340, 8132483, 14598172

2169. MAR04962
   N-acetylglucosamine [lysosome] => N-acetylglucosamine [cytosol]
   Evidence: PMID 3988731, 6706970, 7050120

2170. MAR04960
   N-acetylglucosamine [cytosol] => N-acetylglucosamine [endoplasmic reticulum]
   Evidence: PMID 3988731, 6706970, 7050120 Closed in the default model.

2171. MAR05047
   Pi [lysosome] => Pi [cytosol]
   Genes: SLC25A19
   Evidence: PMID 8691743

2172. MAR05048
   arginine [lysosome] => arginine [cytosol]
   Genes: SLC36A1
   Evidence: PMID 17466261, 7718542, 10049700, 10072483, 10391915, 10574970, 11004451, 11311135, 11389679, 11557028, 11564694, 11742812, 11827462, 12117417, 12824232, 14574404, 14770310, 7690540, 9751058, 9759917, 12883891, 16288981, 1904693, 4424190, 6432599, 9868191, 15465786, 16082501

2173. MAR05049
   asparagine [lysosome] => asparagine [cytosol]
   Genes: SLC36A1
   Evidence: PMID 11452978

2174. MAR05050
   aspartate [lysosome] => aspartate [cytosol]
   Genes: SLC36A1

2175. MAR05051
   cysteine [lysosome] => cysteine [cytosol]
   Genes: SLC36A1
   Evidence: PMID 911815

2176. MAR05052
   glutamine [lysosome] => glutamine [cytosol]
   Genes: SLC36A1
   Evidence: PMID 11311135, 11742806, 15280038, 16785209, 9829974

2177. MAR05053
   glycine [lysosome] => glycine [cytosol]
   Genes: SLC36A1
   Evidence: PMID 16171773, 911815 Closed in the default model.

2178. MAR05054
   histidine [lysosome] => histidine [cytosol]
   Genes: SLC36A1
   Evidence: PMID 14770310, 11004451, 15465786, 16082501, 17466261, 7718542, 10049700, 10072483, 10391915, 10574970, 11311135, 11389679, 11557028, 11564694, 11742812, 11827462, 12117417, 12824232, 14574404, 7690540, 9751058, 9759917, 12883891, 16288981, 1904693, 4424190, 6432599, 9868191 Closed in the default model.

2179. MAR05055
   leucine [lysosome] => leucine [cytosol]
   Genes: SLC36A1
   Evidence: PMID 911815, 12930836, 16288981

2180. MAR05056
   lysine [lysosome] => lysine [cytosol]
   Genes: SLC36A1
   Evidence: PMID 17466261, 7718542, 10049700, 10072483, 10391915, 10574970, 11004451, 11311135, 11389679, 11557028, 11564694, 11742812, 11827462, 12117417, 12824232, 14574404, 14770310, 7690540, 9751058, 9759917, 12883891, 16288981, 1904693, 4424190, 6432599, 9868191, 15465786, 16082501

2181. MAR05057
   methionine [lysosome] => methionine [cytosol]
   Genes: SLC36A1
   Evidence: PMID 12930836, 16288981, 911815, 10049700, 10574970, 11389679, 11557028, 11564694, 12824232, 14574404

2182. MAR05058
   phenylalanine [lysosome] => phenylalanine [cytosol]
   Genes: SLC36A1
   Evidence: PMID 10049700, 10574970, 11389679, 11557028, 11564694, 12824232, 14574404

2183. MAR05059
   proline [lysosome] => proline [cytosol]
   Genes: SLC36A1
   Evidence: PMID 11004451, 911815 Closed in the default model.

2184. MAR05060
   serine [lysosome] => serine [cytosol]
   Genes: SLC36A1
   Evidence: PMID 11004451, 911815

2185. MAR05061
   tryptophan [lysosome] => tryptophan [cytosol]
   Genes: SLC36A1

2186. MAR05062
   tyrosine [lysosome] => tyrosine [cytosol]
   Genes: OCA2 or SLC36A1
   Evidence: PMID 12930836, 16288981, 911815, 10049700, 10574970, 11389679, 11557028, 11564694, 12824232, 14574404

2187. MAR05063
   valine [lysosome] => valine [cytosol]
   Genes: SLC36A1

2188. MAR05064
   alanine [lysosome] => alanine [cytosol]
   Genes: SLC36A1
   Evidence: PMID 4684694, 911815 Closed in the default model.

2189. MAR05065
   isoleucine [lysosome] => isoleucine [cytosol]
   Genes: SLC36A1
   Evidence: PMID 11004451, 11078698, 11311135, 11742806, 16785209, 911815

2190. MAR05066
   threonine [lysosome] => threonine [cytosol]
   Genes: SLC36A1
   Evidence: PMID 911815

2191. MAR05067
   glutamate [lysosome] => glutamate [cytosol]
   Genes: SLC36A1

2192. MAR05226
   GM2A [cytosol] => GM2A [lysosome] Closed in the default model.

2193. MAR05228
   apocytochrome-C [cytosol] => apocytochrome-C [lysosome] Closed in the default model.

2194. MAR05230
   LPL [cytosol] => LPL [lysosome] Closed in the default model.

2195. MAR07199
   [protein]-L-serine [cytosol] => [protein]-L-serine [lysosome] Closed in the default model.

2196. MAR07198
   [protein]-L-serine [lysosome] <=> [protein]-L-serine [endoplasmic reticulum]

2197. MAR07432
   [protein]-L-serine [Golgi apparatus] <=> [protein]-L-serine [lysosome]

2198. MAR07252
   D-xylose [lysosome] => D-xylose [cytosol]

2199. MAR08867
   D-xylose [cytosol] <=> D-xylose [extracellular]
   Genes: SLC2A3

2200. MAR07283
   [protein]-L-asparagine [cytosol] <=> [protein]-L-asparagine [lysosome]

2201. MAR07284
   [protein]-L-asparagine [lysosome] <=> [protein]-L-asparagine [endoplasmic reticulum]

2202. MAR07430
   mannose [lysosome] => mannose [cytosol]

2203. MAR04973
   mannose [cytosol] <=> mannose [extracellular]
   Genes: SLC2A3 or SLC2A1 or SLC2A2
   Evidence: PMID 12750891

2204. MAR04975
   mannose [extracellular] + Na+ [extracellular] => mannose [cytosol] + Na+ [cytosol]
   Genes: SLC5A9 Closed in the default model.

2205. MAR07470
   UDP-N-acetyl-D-galactosamine [cytosol] <=> UDP-N-acetyl-D-galactosamine [lysosome]

2206. MAR07711
   AMP [cytosol] <=> AMP [lysosome]

2207. MAR07720
   CMP [cytosol] <=> CMP [lysosome]

2208. MAR07724
   dTMP [cytosol] <=> dTMP [lysosome]

2209. MAR07730
   CoA [cytosol] => CoA [lysosome] Closed in the default model.

2210. MAR07732
   dephospho-CoA [cytosol] => dephospho-CoA [lysosome] Closed in the default model.

2211. MAR07762
   H2O2 [cytosol] => H2O2 [lysosome] Closed in the default model.

2212. MAR07799
   ATP [cytosol] + 3 H+ [cytosol] + H2O [cytosol] => ADP [cytosol] + 4 H+ [lysosome] + Pi [cytosol]
   Genes: ATP6V0A1 or ATP6V1H or ATP6AP1 or ATP6V0A4 or TCIRG1 or ATP6V0B or ATP6V0D2 or ATP6V0D1 or ATP6V0A2 or ATP6V0C Closed in the default model.

2213. MAR07907
   de-Fuc form of PA6 [extracellular] => de-Fuc form of PA6 [lysosome] Closed in the default model.

2214. MAR07927
   10-formyl-THF [cytosol] <=> 10-formyl-THF [lysosome]

2215. MAR08118
   pentaglutamyl-folate(DHF) [cytosol] => pentaglutamyl-folate(DHF) [lysosome] Closed in the default model.

2216. MAR08131
   dihydrofolate [cytosol] <=> dihydrofolate [lysosome]

2217. MAR08196
   beta-GalNAc-globoside [cytosol] => beta-GalNAc-globoside [lysosome] Closed in the default model.

2218. MAR08200
   alpha-GalNAc-globoside [cytosol] <=> alpha-GalNAc-globoside [lysosome]

2219. MAR08203
   globoside [cytosol] => globoside [lysosome] Closed in the default model.

2220. MAR08208
   sulfatide galactocerebroside [cytosol] <=> sulfatide galactocerebroside [lysosome]

2221. MAR08216
   digalactosylceramide [cytosol] <=> digalactosylceramide [lysosome]

2222. MAR08370
   N-acetylgalactosamine [lysosome] => N-acetylgalactosamine [cytosol]

2223. MAR08193
   N-acetylgalactosamine [cytosol] => N-acetylgalactosamine [Golgi apparatus] Closed in the default model.

2224. N-Acetylgalactosamine Export
   N-acetylgalactosamine [cytosol] => N-acetylgalactosamine [extracellular]
   Evidence: PMID 25901891

2225. MAR08588
   maltose [cytosol] => maltose [lysosome] Closed in the default model.

2226. MAR08590
   maltotriose [cytosol] => maltotriose [lysosome] Closed in the default model.

2227. MAR08753
   methanol [cytosol] => methanol [lysosome] Closed in the default model.

2228. MAR08765
   galactose [lysosome] => galactose [cytosol]

2229. MAR04858
   galactose [cytosol] => galactose [extracellular]
   Genes: SLC2A3 or SLC2A1 or SLC2A8 or SLC2A2 or SLC2A10
   Evidence: PMID 11780753, 11882499, 12750891, 16669350, 1701966, 3399500 Closed in the default model.

2230. MAR08876
   galactose [extracellular] + Na+ [extracellular] => galactose [cytosol] + Na+ [cytosol]
   Genes: SLC5A9 Closed in the default model.

2231. MAR08877
   galactose [extracellular] + 2 Na+ [extracellular] => galactose [cytosol] + 2 Na+ [cytosol]
   Genes: SLC5A1 Closed in the default model.

2232. Transport of D-Galactose from Extracellular Space to Cytosol of Mucosal Cells in Small Intestine
   ATP [cytosol] + galactose [extracellular] + H2O [cytosol] + 2 Na+ [extracellular] => ADP [cytosol] + galactose [cytosol] + H+ [cytosol] + 2 Na+ [cytosol] + Pi [cytosol]
   Genes: SLC5A1
   Evidence: PMID 20522896, 14642859 Closed in the default model.

2233. D-Galactose Transport via Proton Symport, EC 2.4.1.92
   galactose [extracellular] + 2 H+ [extracellular] => galactose [cytosol] + 2 H+ [cytosol]
   Genes: SLC5A1
   Evidence: PMID 11024018, 11034615, 12748858, 2490366, 8063771 Closed in the default model.

2234. MAR08858
   UDP [cytosol] <=> UDP [lysosome]

2235. MAR08875
   6-deoxy-L-galactose [lysosome] => 6-deoxy-L-galactose [cytosol]

2236. MAR08885
   glucose [lysosome] => glucose [cytosol]

2237. MAR05029
   glucose [cytosol] => glucose [extracellular]
   Genes: SLC2A3 or SLC2A9 or SLC2A1 or SLC2A11 or SLC2A8 or SLC5A2 or SLC2A5 or SLC2A12 or SLC2A6 or SLC2A2 or SLC2A14 or SLC2A4 or SLC2A7 or SLC2A10
   Evidence: PMID 11780753, 11780754, 11882499, 16314530, 16669350, 9770484 Closed in the default model.

2238. MAR05450
   glucose [extracellular] + Na+ [extracellular] => glucose [cytosol] + Na+ [cytosol]
   Genes: SLC5A9 or SLC5A2 or SLC5A12 or SLC5A10 or SLC5A11
   Evidence: PMID 12748858 Closed in the default model.

2239. MAR07675
   glucose [cytosol] <=> glucose [Golgi apparatus]
   Genes: SLC2A1

2240. MAR05027
   glucose [cytosol] <=> glucose [endoplasmic reticulum]
   Genes: SLC2A1
   Evidence: PMID 11780753, 11780754, 11882499, 16314530, 16669350, 9770484

2241. Glucose Transport via Membrane Vesicle, EC 3.2.1.31
   glucose [endoplasmic reticulum] => glucose [extracellular]
   Evidence: PMID 11882499 Closed in the default model.

2242. MAR08884
   glucose [extracellular] + 2 Na+ [extracellular] => glucose [cytosol] + 2 Na+ [cytosol]
   Genes: SLC5A1 Closed in the default model.

2243. Transport of D-Glucose  via Proton Symport, EC 3.2.1.50
   glucose [extracellular] + 2 H+ [extracellular] => glucose [cytosol] + 2 H+ [cytosol]
   Genes: SLC5A1
   Evidence: PMID 11024018, 11034615, 12748858, 2490366, 8063771 Closed in the default model.

2244. Transport of D-Glucose from Extracellular Space to Cytosol of Mucosal Cells in Small Intestine
   ATP [cytosol] + glucose [extracellular] + H2O [cytosol] + 2 Na+ [extracellular] => ADP [cytosol] + glucose [cytosol] + H+ [cytosol] + 2 Na+ [cytosol] + Pi [cytosol]
   Genes: SLC5A1
   Evidence: PMID 20522896, 14642859 Closed in the default model.

2245. MAR08908
   H+ [cytosol] + L-iduronic acid [cytosol] <=> H+ [lysosome] + L-iduronic acid [lysosome]
   Genes: SLC17A5

2246. MAR09672
   fatty acid pool [lysosome] => fatty acid pool [cytosol]

2247. MAR08720
   fatty acid pool [cytosol] => fatty acid pool [extracellular] Closed in the default model.

2248. fatty acid pool transport (Cytosol to Peroxisome)
   fatty acid pool [cytosol] <=> fatty acid pool [peroxisome]

2249. MAR00612
   CDP-diacylglycerol-LD-PI pool [lysosome] => CDP-diacylglycerol-LD-PI pool [endoplasmic reticulum]

2250. MAR04961
   N-acetylglucosamine [lysosome] => N-acetylglucosamine [endoplasmic reticulum]
   Evidence: PMID 3988731, 6706970, 7050120 Closed in the default model.

2251. MAR05250
   PI pool [lysosome] => PI pool [endoplasmic reticulum]

2252. MAR00467
   PI pool [cytosol] <=> PI pool [endoplasmic reticulum]

2253. MAR05251
   PC-LD pool [lysosome] => PC-LD pool [endoplasmic reticulum]

2254. MAR00461
   PC-LD pool [cytosol] <=> PC-LD pool [endoplasmic reticulum]
   Genes: PCTP

2255. MAR05252
   PE-LD pool [lysosome] => PE-LD pool [endoplasmic reticulum]

2256. Transport of Lysophosphatidylethanolamine
   2 PE-LD pool [cytosol] <=> 2 PE-LD pool [endoplasmic reticulum]
   Genes: FABP1
   Evidence: PMID 9555061, 18511927, 9054409, 9082452, 19019918

2257. MAR05253
   PS-LD pool [lysosome] => PS-LD pool [endoplasmic reticulum]

2258. MAR00466
   PS-LD pool [cytosol] <=> PS-LD pool [endoplasmic reticulum]

2259. MAR05255
   2-lysolecithin pool [lysosome] => 2-lysolecithin pool [endoplasmic reticulum]

2260. MAR00462
   2-lysolecithin pool [cytosol] <=> 2-lysolecithin pool [endoplasmic reticulum]

2261. MAR09738
   (10Z)-heptadecenoic acid [lysosome] => (10Z)-heptadecenoic acid [cytosol]

2262. MAR09739
   (11Z,14Z)-eicosadienoic acid [lysosome] => (11Z,14Z)-eicosadienoic acid [cytosol]

2263. MAR09740
   (11Z,14Z,17Z)-eicosatrienoic acid [lysosome] => (11Z,14Z,17Z)-eicosatrienoic acid [cytosol]

2264. MAR09741
   (13Z)-eicosenoic acid [lysosome] => (13Z)-eicosenoic acid [cytosol]

2265. MAR09742
   (13Z)-octadecenoic acid [lysosome] => (13Z)-octadecenoic acid [cytosol]

2266. MAR09743
   (13Z,16Z)-docosadienoic acid [lysosome] => (13Z,16Z)-docosadienoic acid [cytosol]

2267. MAR09744
   (4Z,7Z,10Z,13Z,16Z)-DPA [lysosome] => (4Z,7Z,10Z,13Z,16Z)-DPA [cytosol]

2268. MAR09745
   (6Z,9Z)-octadecadienoic acid [lysosome] => (6Z,9Z)-octadecadienoic acid [cytosol]

2269. MAR09746
   (6Z,9Z,12Z,15Z,18Z)-TPA [lysosome] => (6Z,9Z,12Z,15Z,18Z)-TPA [cytosol]

2270. MAR09747
   (6Z,9Z,12Z,15Z,18Z,21Z)-THA [lysosome] => (6Z,9Z,12Z,15Z,18Z,21Z)-THA [cytosol]

2271. MAR09748
   (7Z)-octadecenoic acid [lysosome] => (7Z)-octadecenoic acid [cytosol]

2272. MAR09749
   (7Z)-tetradecenoic acid [lysosome] => (7Z)-tetradecenoic acid [cytosol]

2273. MAR09750
   (9E)-tetradecenoic acid [lysosome] => (9E)-tetradecenoic acid [cytosol]

2274. MAR09751
   (9Z,12Z,15Z,18Z)-TTA [lysosome] => (9Z,12Z,15Z,18Z)-TTA [cytosol]

2275. MAR09752
   (9Z,12Z,15Z,18Z,21Z)-TPA [lysosome] => (9Z,12Z,15Z,18Z,21Z)-TPA [cytosol]

2276. MAR09753
   10,13,16,19-docosatetraenoic acid [lysosome] => 10,13,16,19-docosatetraenoic acid [cytosol]

2277. MAR09754
   10,13,16-docosatriynoic acid [lysosome] => 10,13,16-docosatriynoic acid [cytosol]

2278. MAR09755
   12,15,18,21-tetracosatetraenoic acid [lysosome] => 12,15,18,21-tetracosatetraenoic acid [cytosol]

2279. MAR09756
   13,16,19-docosatrienoic acid [lysosome] => 13,16,19-docosatrienoic acid [cytosol]

2280. MAR09757
   7-palmitoleic acid [lysosome] => 7-palmitoleic acid [cytosol]

2281. MAR09758
   8,11-eicosadienoic acid [lysosome] => 8,11-eicosadienoic acid [cytosol]

2282. MAR09759
   9-eicosenoic acid [lysosome] => 9-eicosenoic acid [cytosol]

2283. MAR09760
   9-heptadecylenic acid [lysosome] => 9-heptadecylenic acid [cytosol]

2284. MAR09761
   adrenic acid [lysosome] => adrenic acid [cytosol]

2285. MAR09762
   arachidonate [lysosome] => arachidonate [cytosol]

2286. MAR09763
   behenic acid [lysosome] => behenic acid [cytosol]

2287. MAR09764
   cerotic acid [lysosome] => cerotic acid [cytosol]

2288. MAR09765
   cis-cetoleic acid [lysosome] => cis-cetoleic acid [cytosol]

2289. MAR09766
   cis-erucic acid [lysosome] => cis-erucic acid [cytosol]

2290. MAR09767
   cis-gondoic acid [lysosome] => cis-gondoic acid [cytosol]

2291. MAR09768
   cis-vaccenic acid [lysosome] => cis-vaccenic acid [cytosol]

2292. MAR09769
   DHA [lysosome] => DHA [cytosol]

2293. MAR09770
   dihomo-gamma-linolenate [lysosome] => dihomo-gamma-linolenate [cytosol]

2294. MAR09771
   DPA [lysosome] => DPA [cytosol]

2295. MAR09772
   eicosanoate [lysosome] => eicosanoate [cytosol]

2296. MAR09773
   elaidate [lysosome] => elaidate [cytosol]

2297. MAR09774
   EPA [lysosome] => EPA [cytosol]

2298. MAR09775
   gamma-linolenate [lysosome] => gamma-linolenate [cytosol]

2299. MAR09776
   henicosanoic acid [lysosome] => henicosanoic acid [cytosol]

2300. MAR09777
   lauric acid [lysosome] => lauric acid [cytosol]

2301. MAR09778
   lignocerate [lysosome] => lignocerate [cytosol]

2302. MAR09779
   linoleate [lysosome] => linoleate [cytosol]

2303. MAR09780
   linolenate [lysosome] => linolenate [cytosol] Closed in the default model.

2304. MAR09781
   margaric acid [lysosome] => margaric acid [cytosol]

2305. MAR09782
   mead acid [lysosome] => mead acid [cytosol]

2306. MAR09783
   myristic acid [lysosome] => myristic acid [cytosol]

2307. MAR09784
   nervonic acid [lysosome] => nervonic acid [cytosol]

2308. MAR00339
   ATP [cytosol] + H2O [cytosol] + nervonic acid [cytosol] => ADP [cytosol] + H+ [cytosol] + nervonic acid [extracellular] + Pi [cytosol]
   Genes: ABCA1 Closed in the default model.

2309. MAR00336
   nervonic acid [extracellular] => nervonic acid [cytosol]
   Genes: SLC27A6 or FABP3 or SLC27A1 or CD36 or SLC27A3 or FABP2 or FABP1 or FABP7 or FABP5 or SLC27A4 or FABP6 or FABP4 or FABP12 or FABP9

2310. MAR08947, EC 6.2.1.-
   Na+ [extracellular] + nervonic acid [extracellular] => Na+ [cytosol] + nervonic acid [cytosol]
   Genes: SLC27A6 or SLC27A1 or SLC27A3 or SLC27A4 Closed in the default model.

2311. Transport of 15-Tetracosenoate, Diffusion
   ATP [cytosol] + H2O [cytosol] + nervonic acid [extracellular] => ADP [cytosol] + H+ [cytosol] + nervonic acid [cytosol] + Pi [cytosol]
   Genes: SLC27A5 or SLC27A6 or SLC27A1 or SLC27A2 or SLC27A3 or SLC27A4
   Evidence: PMID 16868315, 17901542, 16357361, 17495600 Closed in the default model.

2312. MAR09785
   nonadecylic acid [lysosome] => nonadecylic acid [cytosol]

2313. MAR00281
   ATP [cytosol] + H2O [cytosol] + nonadecylic acid [cytosol] => ADP [cytosol] + H+ [cytosol] + nonadecylic acid [extracellular] + Pi [cytosol]
   Genes: ABCA1 Closed in the default model.

2314. MAR00278
   nonadecylic acid [extracellular] => nonadecylic acid [cytosol]
   Genes: SLC27A6 or FABP3 or SLC27A1 or CD36 or SLC27A3 or FABP2 or FABP1 or FABP7 or FABP5 or SLC27A4 or FABP6 or FABP4 or FABP12 or FABP9

2315. MAR09786
   oleate [lysosome] => oleate [cytosol]

2316. MAR00265
   ATP [cytosol] + H2O [cytosol] + oleate [cytosol] => ADP [cytosol] + H+ [cytosol] + oleate [extracellular] + Pi [cytosol]
   Genes: ABCA1
   Evidence: PMID 16858612 Closed in the default model.

2317. MAR00262
   oleate [extracellular] => oleate [cytosol]
   Genes: SLC27A6 or FABP3 or SLC27A1 or CD36 or SLC27A3 or FABP2 or FABP1 or FABP7 or FABP5 or SLC27A4 or FABP6 or FABP4 or FABP12 or FABP9
   Evidence: PMID 12883891, 12856180, 11023036, 1554704, 18021224, 4553030, 793184, 8725559, 8781017, 12739169 Closed in the default model.

2318. MAR08940, EC 6.2.1.-
   Na+ [extracellular] + oleate [extracellular] => Na+ [cytosol] + oleate [cytosol]
   Genes: SLC27A6 or SLC27A1 or SLC27A3 or SLC27A4 Closed in the default model.

2319. Uptake of Octadecenoate
   ATP [cytosol] + CoA [cytosol] + oleate [extracellular] => AMP [cytosol] + oleoyl-CoA [cytosol] + PPi [cytosol]
   Genes: SLC27A4
   Evidence: PMID 10518211, 20086080, 12856180, 26635907

2320. Fatty Acid Intracellular Transport
   oleoyl-CoA [cytosol] <=> oleoyl-CoA [peroxisome]

2321. Postulated Transport Reaction, EC 2.3.1.86
   oleoyl-CoA [cytosol] => oleoyl-CoA [mitochondria] Closed in the default model.

2322. MAR09787
   omega-3-arachidonic acid [lysosome] => omega-3-arachidonic acid [cytosol]

Subsystem: Transport reactions